A KEGG organism pathway
Organism: Xanthomonas citri pv. citri mf20 (Prokaryotes > Bacteria > other Gammaproteobacteria > Xanthomonas) (part 1 of 3)
Derived from the reference map by orthology, which does not show that the pathway is active here.

Reaction sequence 1:
(1) Pyruvate <=> (S)-2-Acetolactate. (S)-2-Acetolactate + CO2 <=> 2 Pyruvate (R00226, EC 2.2.1.6). Catalysed by acetolactate synthase I/II/III large subunit: J172_03628; acetolactate synthase II small subunit: J172_03629.
(2) (S)-2-Acetolactate <=> 3-Hydroxy-3-methyl-2-oxobutanoic acid (R05071, EC 1.1.1.86). Catalysed by ketol-acid reductoisomerase: J172_03627.
(3) 3-Hydroxy-3-methyl-2-oxobutanoic acid <=> (R)-2,3-Dihydroxy-3-methylbutanoate. (R)-2,3-Dihydroxy-3-methylbutanoate + NADP+ <=> 3-Hydroxy-3-methyl-2-oxobutanoic acid + NADPH + H+ (R04440, EC 1.1.1.86). Catalysed by ketol-acid reductoisomerase: J172_03627.
* Alternative to steps 2-3: (S)-2-Acetolactate => (R)-2,3-Dihydroxy-3-methylbutanoate. (R)-2,3-Dihydroxy-3-methylbutanoate + NADP+ <=> (S)-2-Acetolactate + NADPH + H+ (R04439, EC 1.1.1.86). Catalysed by ketol-acid reductoisomerase: J172_03627.
(4) (R)-2,3-Dihydroxy-3-methylbutanoate <=> 3-Methyl-2-oxobutanoic acid. (R)-2,3-Dihydroxy-3-methylbutanoate <=> 3-Methyl-2-oxobutanoic acid + H2O (R04441, EC 4.2.1.9). Catalysed by dihydroxy-acid dehydratase: J172_00457.
(5) 3-Methyl-2-oxobutanoic acid <=> L-Valine. L-Valine + 2-Oxoglutarate <=> 3-Methyl-2-oxobutanoic acid + L-Glutamate (R01214, EC 2.6.1.42). Catalysed by branched-chain amino acid aminotransferase: J172_01044.
(6) New starting compound: 2-Oxobutanoate <=> (S)-2-Aceto-2-hydroxybutanoate. Pyruvate + 2-Oxobutanoate <=> (S)-2-Aceto-2-hydroxybutanoate + CO2 (R08648, EC 2.2.1.6). Catalysed by acetolactate synthase I/II/III large subunit: J172_03628; acetolactate synthase II small subunit: J172_03629.
(7) (S)-2-Aceto-2-hydroxybutanoate <=> (R)-3-Hydroxy-3-methyl-2-oxopentanoate (R05069, EC 1.1.1.86). Catalysed by ketol-acid reductoisomerase: J172_03627.
(8) (R)-3-Hydroxy-3-methyl-2-oxopentanoate <=> (R)-2,3-Dihydroxy-3-methylpentanoate. (R)-2,3-Dihydroxy-3-methylpentanoate + NADP+ <=> (R)-3-Hydroxy-3-methyl-2-oxopentanoate + NADPH + H+ (R05068, EC 1.1.1.86). Catalysed by ketol-acid reductoisomerase: J172_03627.
(9) (R)-2,3-Dihydroxy-3-methylpentanoate <=> (S)-3-Methyl-2-oxopentanoic acid. (R)-2,3-Dihydroxy-3-methylpentanoate <=> (S)-3-Methyl-2-oxopentanoic acid + H2O (R05070, EC 4.2.1.9). Catalysed by dihydroxy-acid dehydratase: J172_00457.
(10) (S)-3-Methyl-2-oxopentanoic acid <=> L-Isoleucine. L-Isoleucine + 2-Oxoglutarate <=> (S)-3-Methyl-2-oxopentanoic acid + L-Glutamate (R02199, EC 2.6.1.42). Catalysed by branched-chain amino acid aminotransferase: J172_01044.

Reaction sequence 2:
(1) 5-Phospho-alpha-D-ribose 1-diphosphate <=> 1-(5-Phospho-D-ribosyl)-ATP. 1-(5-Phospho-D-ribosyl)-ATP + Diphosphate <=> ATP + 5-Phospho-alpha-D-ribose 1-diphosphate (R01071, EC 2.4.2.17). Catalysed by ATP phosphoribosyltransferase: J172_01975.
(2) 1-(5-Phospho-D-ribosyl)-ATP <=> Phosphoribosyl-AMP. 1-(5-Phospho-D-ribosyl)-ATP + H2O <=> Phosphoribosyl-AMP + Diphosphate (R04035, EC 3.6.1.31). Catalysed by phosphoribosyl-AMP cyclohydrolase / phosphoribosyl-ATP pyrophosphohydrolase: J172_01982.
(3) Phosphoribosyl-AMP <=> 5-(5-Phospho-D-ribosylaminoformimino)-1-(5-phosphoribosyl)-imidazole-4-carboxamide. Phosphoribosyl-AMP + H2O <=> 5-(5-Phospho-D-ribosylaminoformimino)-1-(5-phosphoribosyl)-imidazole-4-carboxamide (R04037, EC 3.5.4.19). Catalysed by phosphoribosyl-AMP cyclohydrolase / phosphoribosyl-ATP pyrophosphohydrolase: J172_01982.
(4) 5-(5-Phospho-D-ribosylaminoformimino)-1-(5-phosphoribosyl)-imidazole-4-carboxamide <=> N-(5'-Phospho-D-1'-ribulosylformimino)-5-amino-1-(5''-phospho-D-ribosyl)-4-imidazolecarboxamide (R04640, EC 5.3.1.16). Catalysed by phosphoribosylformimino-5-aminoimidazole carboxamide ribotide isomerase: J172_01980.
(5) N-(5'-Phospho-D-1'-ribulosylformimino)-5-amino-1-(5''-phospho-D-ribosyl)-4-imidazolecarboxamide <=> D-erythro-1-(Imidazol-4-yl)glycerol 3-phosphate. N-(5'-Phospho-D-1'-ribulosylformimino)-5-amino-1-(5''-phospho-D-ribosyl)-4-imidazolecarboxamide + L-Glutamine <=> D-erythro-1-(Imidazol-4-yl)glycerol 3-phosphate + 1-(5'-Phosphoribosyl)-5-amino-4-imidazolecarboxamide + L-Glutamate (R04558, EC 4.3.2.10). Catalysed by imidazole glycerol-phosphate synthase subunit HisF: J172_01981; imidazole glycerol-phosphate synthase subunit HisH: J172_01979.
(6) D-erythro-1-(Imidazol-4-yl)glycerol 3-phosphate <=> 3-(Imidazol-4-yl)-2-oxopropyl phosphate. D-erythro-1-(Imidazol-4-yl)glycerol 3-phosphate <=> 3-(Imidazol-4-yl)-2-oxopropyl phosphate + H2O (R03457, EC 4.2.1.19). Catalysed by imidazoleglycerol-phosphate dehydratase / histidinol-phosphatase: J172_01978.
(7) 3-(Imidazol-4-yl)-2-oxopropyl phosphate <=> L-Histidinol phosphate. L-Histidinol phosphate + 2-Oxoglutarate <=> 3-(Imidazol-4-yl)-2-oxopropyl phosphate + L-Glutamate (R03243, EC 2.6.1.9). Catalysed by histidinol-phosphate aminotransferase: J172_01771, J172_01977, J172_03598.
(8) L-Histidinol phosphate <=> L-Histidinol. L-Histidinol phosphate + H2O <=> L-Histidinol + Orthophosphate (R03013, EC 3.1.3.15). Catalysed by imidazoleglycerol-phosphate dehydratase / histidinol-phosphatase: J172_01978.
(9) L-Histidinol <=> L-Histidinal. L-Histidinol + NAD+ <=> L-Histidinal + NADH + H+ (R03012, EC 1.1.1.23). Catalysed by histidinol dehydrogenase: J172_01976.
(10) L-Histidinal <=> L-Histidine. L-Histidinal + H2O + NAD+ <=> L-Histidine + NADH + H+ (R01163, EC 1.1.1.23). Catalysed by histidinol dehydrogenase: J172_01976.

Reaction sequence 3:
(1) GTP <=> 2,5-Diamino-6-(5-phospho-D-ribosylamino)pyrimidin-4(3H)-one. GTP + 4 H2O <=> Formate + 2,5-Diamino-6-(5-phospho-D-ribosylamino)pyrimidin-4(3H)-one + 2 Orthophosphate (R00425, EC 3.5.4.25). Catalysed by GTP cyclohydrolase II: J172_03960; 3,4-dihydroxy 2-butanone 4-phosphate synthase / GTP cyclohydrolase II: J172_00864.
(2) 2,5-Diamino-6-(5-phospho-D-ribosylamino)pyrimidin-4(3H)-one <=> 5-Amino-6-(5'-phosphoribosylamino)uracil. 2,5-Diamino-6-(5-phospho-D-ribosylamino)pyrimidin-4(3H)-one + H2O <=> 5-Amino-6-(5'-phosphoribosylamino)uracil + Ammonia (R03459, EC 3.5.4.26). Catalysed by diaminohydroxyphosphoribosylaminopyrimidine deaminase / 5-amino-6-(5-phosphoribosylamino)uracil reductase: J172_00860.
(3) 5-Amino-6-(5'-phosphoribosylamino)uracil <=> 5-Amino-6-(5'-phospho-D-ribitylamino)uracil. 5-Amino-6-(5'-phospho-D-ribitylamino)uracil + NADP+ <=> 5-Amino-6-(5'-phosphoribosylamino)uracil + NADPH + H+ (R03458, EC 1.1.1.193). Catalysed by diaminohydroxyphosphoribosylaminopyrimidine deaminase / 5-amino-6-(5-phosphoribosylamino)uracil reductase: J172_00860.
(4) 5-Amino-6-(5'-phospho-D-ribitylamino)uracil <=> 5-Amino-6-(1-D-ribitylamino)uracil. 5-Amino-6-(5'-phospho-D-ribitylamino)uracil + H2O <=> 5-Amino-6-(1-D-ribitylamino)uracil + Orthophosphate (R07280, EC 3.1.3.104). Catalysed by FMN hydrolase / 5-amino-6-(5-phospho-D-ribitylamino)uracil phosphatase: J172_04154.
(5) New starting compound: D-Ribulose 5-phosphate <=> L-3,4-Dihydroxybutan-2-one 4-phosphate. D-Ribulose 5-phosphate <=> L-3,4-Dihydroxybutan-2-one 4-phosphate + Formate (R07281, EC 4.1.99.12). Catalysed by 3,4-dihydroxy 2-butanone 4-phosphate synthase / GTP cyclohydrolase II: J172_00864.
(6) 5-Amino-6-(1-D-ribitylamino)uracil + L-3,4-Dihydroxybutan-2-one 4-phosphate <=> 6,7-Dimethyl-8-(D-ribityl)lumazine. 5-Amino-6-(1-D-ribitylamino)uracil + L-3,4-Dihydroxybutan-2-one 4-phosphate <=> 6,7-Dimethyl-8-(D-ribityl)lumazine + 2 H2O + Orthophosphate (R04457, EC 2.5.1.78). Catalysed by 6,7-dimethyl-8-ribityllumazine synthase: J172_00865.
(7) 6,7-Dimethyl-8-(D-ribityl)lumazine <=> Riboflavin. 2 6,7-Dimethyl-8-(D-ribityl)lumazine <=> Riboflavin + 5-Amino-6-(1-D-ribitylamino)uracil (R00066, EC 2.5.1.9). Catalysed by riboflavin synthase: J172_00863.
(8) Riboflavin <=> FMN. ATP + Riboflavin <=> ADP + FMN (R00549, EC 2.7.1.26). Catalysed by riboflavin kinase / FMN adenylyltransferase: J172_01386.
(9) FMN <=> FAD. ATP + FMN <=> Diphosphate + FAD (R00161, EC 2.7.7.2). Catalysed by riboflavin kinase / FMN adenylyltransferase: J172_01386.

Reaction sequence 4:
(1) L-Glutamate <=> L-Glutamyl-tRNA(Glu). tRNA(Glu) + L-Glutamate + ATP <=> L-Glutamyl-tRNA(Glu) + Diphosphate + AMP (R05578, EC 6.1.1.17). Catalysed by glutamyl-tRNA synthetase: J172_03021.
(2) L-Glutamyl-tRNA(Glu) <=> (S)-4-Amino-5-oxopentanoate. L-Glutamyl-tRNA(Glu) + NADPH + H+ <=> (S)-4-Amino-5-oxopentanoate + tRNA(Glu) + NADP+ (R04109, EC 1.2.1.70). Catalysed by glutamyl-tRNA reductase: J172_01062.
(3) (S)-4-Amino-5-oxopentanoate <=> 5-Aminolevulinate. 5-Aminolevulinate <=> (S)-4-Amino-5-oxopentanoate (R02272, EC 5.4.3.8). Catalysed by glutamate-1-semialdehyde 2,1-aminomutase: J172_03595, J172_04413.
(4) 5-Aminolevulinate <=> Porphobilinogen. 2 5-Aminolevulinate <=> Porphobilinogen + 2 H2O (R00036, EC 4.2.1.24). Catalysed by porphobilinogen synthase: J172_04208.
(5) Porphobilinogen <=> Hydroxymethylbilane. 4 Porphobilinogen + H2O <=> Hydroxymethylbilane + 4 Ammonia (R00084, EC 2.5.1.61). Catalysed by hydroxymethylbilane synthase: J172_00735.
(6) Hydroxymethylbilane <=> Uroporphyrinogen III. Hydroxymethylbilane <=> Uroporphyrinogen III + H2O (R03165, EC 4.2.1.75). Catalysed by uroporphyrinogen-III synthase: J172_00324.
(7) Uroporphyrinogen III <=> Coproporphyrinogen III. Uroporphyrinogen III <=> Coproporphyrinogen III + 4 CO2 (R03197, EC 4.1.1.37). Catalysed by uroporphyrinogen decarboxylase: J172_03190.
(8) Coproporphyrinogen III <=> Protoporphyrinogen IX. Coproporphyrinogen III + Oxygen <=> Protoporphyrinogen IX + 2 CO2 + 2 H2O (R03220, EC 1.3.3.3). Catalysed by coproporphyrinogen III oxidase: J172_04278.
(9) Protoporphyrinogen IX => Protoporphyrin. Protoporphyrinogen IX + 3 Acceptor <=> Protoporphyrin + 3 Reduced acceptor (R12605, EC 1.3.99.-). Catalysed by protoporphyrinogen IX oxidase: J172_01539.
(10) Protoporphyrin <=> Heme. Protoporphyrin + Fe2+ <=> Heme + 2 H+ (R00310, EC 4.98.1.1). Catalysed by protoporphyrin/coproporphyrin ferrochelatase: J172_04393.

Reaction sequence 5:
(1) L-Glutamyl-tRNA(Glu) <=> (S)-4-Amino-5-oxopentanoate. Reaction R04109 (J172_01062), as in step 2 of reaction sequence 4.
(2) (S)-4-Amino-5-oxopentanoate <=> 5-Aminolevulinate. Reaction R02272 (J172_03595, J172_04413), as in step 3 of reaction sequence 4.
(3) 5-Aminolevulinate <=> Porphobilinogen. Reaction R00036 (J172_04208), as in step 4 of reaction sequence 4.
(4) Porphobilinogen <=> Hydroxymethylbilane. Reaction R00084 (J172_00735), as in step 5 of reaction sequence 4.
(5) Hydroxymethylbilane <=> Uroporphyrinogen III. Reaction R03165 (J172_00324), as in step 6 of reaction sequence 4.
(6) Uroporphyrinogen III <=> Precorrin 2. 2 S-Adenosyl-L-methionine + Uroporphyrinogen III <=> 2 S-Adenosyl-L-homocysteine + Precorrin 2 (R03194, EC 2.1.1.107). Catalysed by uroporphyrin-III C-methyltransferase / precorrin-2 dehydrogenase / sirohydrochlorin ferrochelatase: J172_03514; uroporphyrin-III C-methyltransferase: J172_02307; uroporphyrin-III C-methyltransferase: J172_00323.
(7) Precorrin 2 <=> Sirohydrochlorin. Precorrin 2 + NAD+ <=> Sirohydrochlorin + NADH + H+ (R03947, EC 1.3.1.76). Catalysed by uroporphyrin-III C-methyltransferase / precorrin-2 dehydrogenase / sirohydrochlorin ferrochelatase: J172_03514; precorrin-2 dehydrogenase: J172_02309.
(8) Sirohydrochlorin <=> Siroheme. Siroheme + 2 H+ <=> Fe2+ + Sirohydrochlorin (R02864, EC 4.99.1.4). Catalysed by uroporphyrin-III C-methyltransferase / precorrin-2 dehydrogenase / sirohydrochlorin ferrochelatase: J172_03514.

Reaction sequence 6:
(1) Phosphoenolpyruvate + D-Erythrose 4-phosphate <=> 2-Dehydro-3-deoxy-D-arabino-heptonate 7-phosphate. Phosphoenolpyruvate + D-Erythrose 4-phosphate + H2O <=> 2-Dehydro-3-deoxy-D-arabino-heptonate 7-phosphate + Orthophosphate (R01826, EC 2.5.1.54). Catalysed by 3-deoxy-7-phosphoheptulonate synthase: J172_00658, J172_01118.
(2) 2-Dehydro-3-deoxy-D-arabino-heptonate 7-phosphate <=> 3-Dehydroquinate. 2-Dehydro-3-deoxy-D-arabino-heptonate 7-phosphate <=> 3-Dehydroquinate + Orthophosphate (R03083, EC 4.2.3.4). Catalysed by 3-dehydroquinate synthase: J172_03188.
(3) 3-Dehydroquinate <=> 3-Dehydroshikimate. 3-Dehydroquinate <=> 3-Dehydroshikimate + H2O (R03084, EC 4.2.1.10). Catalysed by 3-dehydroquinate dehydratase I: J172_04373; 3-dehydroquinate dehydratase II: J172_00645.
(4) 3-Dehydroshikimate <=> Shikimate. Shikimate + NADP+ <=> 3-Dehydroshikimate + NADPH + H+ (R02413, EC 1.1.1.25). Catalysed by shikimate dehydrogenase: J172_04202.
(5) Shikimate <=> Shikimate 3-phosphate. ATP + Shikimate <=> ADP + Shikimate 3-phosphate (R02412, EC 2.7.1.71). Catalysed by shikimate kinase: J172_03187.
(6) Shikimate 3-phosphate <=> 5-O-(1-Carboxyvinyl)-3-phosphoshikimate. Phosphoenolpyruvate + Shikimate 3-phosphate <=> Orthophosphate + 5-O-(1-Carboxyvinyl)-3-phosphoshikimate (R03460, EC 2.5.1.19). Catalysed by 3-phosphoshikimate 1-carboxyvinyltransferase: J172_01794.
(7) 5-O-(1-Carboxyvinyl)-3-phosphoshikimate <=> Chorismate. 5-O-(1-Carboxyvinyl)-3-phosphoshikimate <=> Chorismate + Orthophosphate (R01714, EC 4.2.3.5). Catalysed by chorismate synthase: J172_02898.

Reaction sequence 7:
(1) Chorismate <=> Anthranilate. Chorismate + Ammonia <=> Anthranilate + Pyruvate + H2O (R00985, EC 4.1.3.27). Catalysed by anthranilate synthase component I: J172_00590; anthranilate synthase component II: J172_00592. Alternatively: Chorismate + L-Glutamine <=> Anthranilate + Pyruvate + L-Glutamate (R00986, EC 4.1.3.27). Catalysed by anthranilate synthase component I: J172_00590; anthranilate synthase component II: J172_00592.
(2) Anthranilate <=> N-(5-Phospho-D-ribosyl)anthranilate. N-(5-Phospho-D-ribosyl)anthranilate + Diphosphate <=> Anthranilate + 5-Phospho-alpha-D-ribose 1-diphosphate (R01073, EC 2.4.2.18). Catalysed by anthranilate phosphoribosyltransferase: J172_00594.
(3) N-(5-Phospho-D-ribosyl)anthranilate <=> 1-(2-Carboxyphenylamino)-1-deoxy-D-ribulose 5-phosphate (R03509, EC 5.3.1.24). Catalysed by phosphoribosylanthranilate isomerase: J172_02891.
(4) 1-(2-Carboxyphenylamino)-1-deoxy-D-ribulose 5-phosphate <=> Indoleglycerol phosphate. 1-(2-Carboxyphenylamino)-1-deoxy-D-ribulose 5-phosphate <=> Indoleglycerol phosphate + CO2 + H2O (R03508, EC 4.1.1.48). Catalysed by indole-3-glycerol phosphate synthase: J172_00595.
(5) Indoleglycerol phosphate <=> L-Tryptophan. L-Serine + Indoleglycerol phosphate <=> L-Tryptophan + D-Glyceraldehyde 3-phosphate + H2O (R02722, EC 4.2.1.20). Catalysed by tryptophan synthase alpha chain: J172_02887; tryptophan synthase beta chain: J172_02889.

Reaction sequence 8:
(1) Acetyl-CoA + Oxaloacetate <=> Citrate. Citrate + CoA <=> Acetyl-CoA + H2O + Oxaloacetate (R00351, EC 2.3.3.1, 2.3.3.5). Catalysed by citrate synthase: J172_03563; 2-methylcitrate synthase: J172_01263.
(2) Citrate <=> cis-Aconitate. Citrate <=> cis-Aconitate + H2O (R01325, EC 4.2.1.3). Catalysed by aconitate hydratase: J172_02029; aconitate hydratase 2 / 2-methylisocitrate dehydratase: J172_02032.
(3) cis-Aconitate <=> Isocitrate. Isocitrate <=> cis-Aconitate + H2O (R01900, EC 4.2.1.3). Catalysed by aconitate hydratase: J172_02029; aconitate hydratase 2 / 2-methylisocitrate dehydratase: J172_02032.
(4) Isocitrate <=> Glyoxylate. Isocitrate <=> Succinate + Glyoxylate (R00479, EC 4.1.3.1). Catalysed by isocitrate/methylisocitrate lyase: J172_00366.
(5) Acetyl-CoA + Glyoxylate <=> (S)-Malate. (S)-Malate + CoA <=> Acetyl-CoA + H2O + Glyoxylate (R00472, EC 2.3.3.9). Catalysed by malate synthase: J172_00365.
(6) (S)-Malate <=> Oxaloacetate. (S)-Malate + NAD+ <=> Oxaloacetate + NADH + H+ (R00342, EC 1.1.1.37). Catalysed by malate dehydrogenase: J172_01124.

Reaction sequence 9:
(1) L-Aspartate <=> 4-Phospho-L-aspartate. ATP + L-Aspartate <=> ADP + 4-Phospho-L-aspartate (R00480, EC 2.7.2.4). Catalysed by bifunctional aspartokinase / homoserine dehydrogenase 1: J172_01967; bifunctional diaminopimelate decarboxylase / aspartate kinase: J172_03087.
(2) 4-Phospho-L-aspartate <=> L-Aspartate 4-semialdehyde. L-Aspartate 4-semialdehyde + Orthophosphate + NADP+ <=> 4-Phospho-L-aspartate + NADPH + H+ (R02291, EC 1.2.1.11). Catalysed by aspartate-semialdehyde dehydrogenase: J172_02896.
(3) L-Aspartate 4-semialdehyde <=> L-Homoserine. L-Homoserine + NAD+ <=> L-Aspartate 4-semialdehyde + NADH + H+ (R01773, EC 1.1.1.3). Catalysed by homoserine dehydrogenase: J172_03215; bifunctional aspartokinase / homoserine dehydrogenase 1: J172_01967. Alternatively: L-Homoserine + NADP+ <=> L-Aspartate 4-semialdehyde + NADPH + H+ (R01775, EC 1.1.1.3). Catalysed by homoserine dehydrogenase: J172_03215; bifunctional aspartokinase / homoserine dehydrogenase 1: J172_01967.
(4) L-Homoserine <=> O-Phospho-L-homoserine. ATP + L-Homoserine <=> ADP + O-Phospho-L-homoserine (R01771, EC 2.7.1.39). Catalysed by homoserine kinase: J172_01968.
(5) O-Phospho-L-homoserine <=> L-Threonine. O-Phospho-L-homoserine + H2O <=> L-Threonine + Orthophosphate (R01466, EC 4.2.3.1). Catalysed by threonine synthase: J172_01970.

Reaction sequence 10:
(1) L-Valine <=> 3-Methyl-2-oxobutanoic acid. Reaction R01214 (J172_01044), as in step 5 of reaction sequence 1.
(2) 3-Methyl-2-oxobutanoic acid <=> 2-Dehydropantoate. 5,10-Methylenetetrahydrofolate + 3-Methyl-2-oxobutanoic acid + H2O <=> Tetrahydrofolate + 2-Dehydropantoate (R01226, EC 2.1.2.11). Catalysed by 3-methyl-2-oxobutanoate hydroxymethyltransferase: J172_01933.
(3) 2-Dehydropantoate <=> (R)-Pantoate. (R)-Pantoate + NADP+ <=> 2-Dehydropantoate + NADPH + H+ (R02472, EC 1.1.1.169). Catalysed by 2-dehydropantoate 2-reductase: J172_04236.
(4) New starting compound: L-Aspartate <=> beta-Alanine. L-Aspartate <=> beta-Alanine + CO2 (R00489, EC 4.1.1.11). Catalysed by aspartate 1-decarboxylase: J172_01935.
(5) (R)-Pantoate + beta-Alanine <=> Pantothenate. ATP + (R)-Pantoate + beta-Alanine <=> AMP + Diphosphate + Pantothenate (R02473, EC 6.3.2.1). Catalysed by pantoate--beta-alanine ligase: J172_01934.

Reaction sequence 11:
(1) 3-Methyl-2-oxobutanoic acid + Acetyl-CoA <=> alpha-Isopropylmalate. alpha-Isopropylmalate + CoA <=> Acetyl-CoA + 3-Methyl-2-oxobutanoic acid + H2O (R01213, EC 2.3.3.13). Catalysed by 2-isopropylmalate synthase: J172_03631.
(2) alpha-Isopropylmalate <=> (2R,3S)-3-Isopropylmalate. alpha-Isopropylmalate <=> 2-Isopropylmaleate + H2O (R03968, EC 4.2.1.33). Catalysed by 3-isopropylmalate/(R)-2-methylmalate dehydratase large subunit: J172_03634; 3-isopropylmalate/(R)-2-methylmalate dehydratase small subunit: J172_03633. Then: (2R,3S)-3-Isopropylmalate <=> 2-Isopropylmaleate + H2O (R04001, EC 4.2.1.33). Catalysed by 3-isopropylmalate/(R)-2-methylmalate dehydratase large subunit: J172_03634; 3-isopropylmalate/(R)-2-methylmalate dehydratase small subunit: J172_03633.
(3) (2R,3S)-3-Isopropylmalate => 4-Methyl-2-oxopentanoate. (2R,3S)-3-Isopropylmalate + NAD+ <=> (2S)-2-Isopropyl-3-oxosuccinate + NADH + H+ (R04426, EC 1.1.1.85). Catalysed by 3-isopropylmalate dehydrogenase: J172_03632. Then: 4-Methyl-2-oxopentanoate + CO2 <=> (2S)-2-Isopropyl-3-oxosuccinate (R01652). Non-enzymatic.

Reaction sequence 12:
(1) D-Glucose 1-phosphate <=> dTDP-glucose. dTTP + D-Glucose 1-phosphate <=> Diphosphate + dTDP-glucose (R02328, EC 2.7.7.24). Catalysed by glucose-1-phosphate thymidylyltransferase: J172_03759.
(2) dTDP-glucose <=> dTDP-4-oxo-6-deoxy-D-glucose. dTDP-glucose <=> dTDP-4-oxo-6-deoxy-D-glucose + H2O (R06513, EC 4.2.1.46). Catalysed by dTDP-glucose 4,6-dehydratase: J172_03760.
(3) dTDP-4-oxo-6-deoxy-D-glucose <=> dTDP-4-dehydro-beta-L-rhamnose (R06514, EC 5.1.3.13). Catalysed by dTDP-4-dehydrorhamnose 3,5-epimerase: J172_03758.
(4) dTDP-4-dehydro-beta-L-rhamnose <=> dTDP-L-rhamnose. dTDP-L-rhamnose + NADP+ <=> dTDP-4-dehydro-beta-L-rhamnose + NADPH + H+ (R02777, EC 1.1.1.133). Catalysed by dTDP-4-dehydrorhamnose reductase: J172_03757.

Reaction sequence 13:
(1) Chorismate <=> Prephenate (R01715, EC 5.4.99.5). Catalysed by chorismate mutase: J172_03822; chorismate mutase / prephenate dehydratase: J172_01793.
(2) Prephenate <=> Phenylpyruvate. Prephenate <=> Phenylpyruvate + H2O + CO2 (R01373, EC 4.2.1.51, 4.2.1.91). Catalysed by cyclohexadienyl dehydratase: J172_00710; chorismate mutase / prephenate dehydratase: J172_01793.
(3) Phenylpyruvate <=> L-Phenylalanine. L-Phenylalanine + 2-Oxoglutarate <=> Phenylpyruvate + L-Glutamate (R00694, EC 2.6.1.57, 2.6.1.9). Catalysed by histidinol-phosphate aminotransferase: J172_01771, J172_01977, J172_03598; aromatic-amino-acid transaminase: J172_00230.

Reaction sequence 14 (genes listed for only part of it):
(1) D-Glyceraldehyde 3-phosphate + Pyruvate <=> 1-Deoxy-D-xylulose 5-phosphate. Pyruvate + D-Glyceraldehyde 3-phosphate <=> 1-Deoxy-D-xylulose 5-phosphate + CO2 (R05636, EC 2.2.1.7). Catalysed by 1-deoxy-D-xylulose-5-phosphate synthase: J172_02737.
(2) 1-Deoxy-D-xylulose 5-phosphate <=> 2-C-Methyl-D-erythritol 4-phosphate. 2-C-Methyl-D-erythritol 4-phosphate + NADP+ <=> 1-Deoxy-D-xylulose 5-phosphate + NADPH + H+ (R05688, EC 1.1.1.267). Catalysed by 1-deoxy-D-xylulose-5-phosphate reductoisomerase: J172_01552.
(3) 2-C-Methyl-D-erythritol 4-phosphate <=> 4-(Cytidine 5'-diphospho)-2-C-methyl-D-erythritol. 2-C-Methyl-D-erythritol 4-phosphate + CTP <=> 4-(Cytidine 5'-diphospho)-2-C-methyl-D-erythritol + Diphosphate (R05633, EC 2.7.7.60). Catalysed by 2-C-methyl-D-erythritol 4-phosphate cytidylyltransferase: J172_01866.
(4) 4-(Cytidine 5'-diphospho)-2-C-methyl-D-erythritol <=> 2-Phospho-4-(cytidine 5'-diphospho)-2-C-methyl-D-erythritol. 4-(Cytidine 5'-diphospho)-2-C-methyl-D-erythritol + ATP <=> 2-Phospho-4-(cytidine 5'-diphospho)-2-C-methyl-D-erythritol + ADP (R05634, EC 2.7.1.148). Catalysed by 4-diphosphocytidyl-2-C-methyl-D-erythritol kinase: J172_01065.
(5) 2-Phospho-4-(cytidine 5'-diphospho)-2-C-methyl-D-erythritol <=> 2-C-Methyl-D-erythritol 2,4-cyclodiphosphate. 2-Phospho-4-(cytidine 5'-diphospho)-2-C-methyl-D-erythritol <=> 2-C-Methyl-D-erythritol 2,4-cyclodiphosphate + CMP (R05637, EC 4.6.1.12). Catalysed by 2-C-methyl-D-erythritol 2,4-cyclodiphosphate synthase: J172_01867.
(6) 2-C-Methyl-D-erythritol 2,4-cyclodiphosphate <=> 1-Hydroxy-2-methyl-2-butenyl 4-diphosphate. 2-C-Methyl-D-erythritol 2,4-cyclodiphosphate + 2 Reduced ferredoxin <=> 1-Hydroxy-2-methyl-2-butenyl 4-diphosphate + H2O + 2 Oxidized ferredoxin (R08689, EC 1.17.7.1). Catalysed by (E)-4-hydroxy-3-methylbut-2-enyl-diphosphate synthase: J172_01946. Alternatively: 1-Hydroxy-2-methyl-2-butenyl 4-diphosphate + H2O + Oxidized flavodoxin <=> 2-C-Methyl-D-erythritol 2,4-cyclodiphosphate + Reduced flavodoxin (R10859, EC 1.17.7.3). Catalysed by (E)-4-hydroxy-3-methylbut-2-enyl-diphosphate synthase: J172_01946.
(7) 1-Hydroxy-2-methyl-2-butenyl 4-diphosphate <=> Isopentenyl diphosphate. 1-Hydroxy-2-methyl-2-butenyl 4-diphosphate + 2 Reduced ferredoxin + 2 H+ <=> Isopentenyl diphosphate + 2 Oxidized ferredoxin + H2O (R05884, EC 1.17.7.4). Catalysed by 4-hydroxy-3-methylbut-2-en-1-yl diphosphate reductase: J172_01389.
(8) Isopentenyl diphosphate <=> Dimethylallyl diphosphate. Reaction R01123. No gene is listed for this step.

Reaction sequence 15 (genes listed for only part of it):
(1) L-Aspartate <=> 4-Phospho-L-aspartate. Reaction R00480 (J172_01967, J172_03087), as in step 1 of reaction sequence 9.
(2) 4-Phospho-L-aspartate <=> L-Aspartate 4-semialdehyde. Reaction R02291 (J172_02896), as in step 2 of reaction sequence 9.
(3) L-Aspartate 4-semialdehyde <=> (2S,4S)-4-Hydroxy-2,3,4,5-tetrahydrodipicolinate. L-Aspartate 4-semialdehyde + Pyruvate <=> (2S,4S)-4-Hydroxy-2,3,4,5-tetrahydrodipicolinate + H2O (R10147, EC 4.3.3.7). Catalysed by 4-hydroxy-tetrahydrodipicolinate synthase: J172_01905.
(4) (2S,4S)-4-Hydroxy-2,3,4,5-tetrahydrodipicolinate <=> 2,3,4,5-Tetrahydrodipicolinate. 2,3,4,5-Tetrahydrodipicolinate + NAD+ + H2O <=> (2S,4S)-4-Hydroxy-2,3,4,5-tetrahydrodipicolinate + NADH + H+ (R04198, EC 1.17.1.8). Catalysed by 4-hydroxy-tetrahydrodipicolinate reductase: J172_02007. Alternatively: 2,3,4,5-Tetrahydrodipicolinate + NADP+ + H2O <=> (2S,4S)-4-Hydroxy-2,3,4,5-tetrahydrodipicolinate + NADPH + H+ (R04199, EC 1.17.1.8). Catalysed by 4-hydroxy-tetrahydrodipicolinate reductase: J172_02007.
(5) 2,3,4,5-Tetrahydrodipicolinate <=> LL-2,6-Diaminoheptanedioate. Reaction R07613. No gene is listed for this step.
(6) LL-2,6-Diaminoheptanedioate <=> meso-2,6-Diaminoheptanedioate (R02735, EC 5.1.1.7). Catalysed by diaminopimelate epimerase: J172_00746.
(7) meso-2,6-Diaminoheptanedioate <=> L-Lysine. meso-2,6-Diaminoheptanedioate <=> L-Lysine + CO2 (R00451, EC 4.1.1.20). Catalysed by diaminopimelate decarboxylase: J172_03354; bifunctional diaminopimelate decarboxylase / aspartate kinase: J172_03087.

Reaction sequence 16 (genes listed for only part of it):
(1) Chorismate <=> 4-Hydroxybenzoate. 4-Hydroxybenzoate + Pyruvate <=> Chorismate (R01302, EC 4.1.3.40). Catalysed by chorismate lyase / 3-hydroxybenzoate synthase: J172_04272.
(2) 4-Hydroxybenzoate + all-trans-Polyprenyl diphosphate <=> 4-Hydroxy-3-polyprenylbenzoate. all-trans-Polyprenyl diphosphate + 4-Hydroxybenzoate <=> 4-Hydroxy-3-polyprenylbenzoate + Diphosphate (R05000, EC 2.5.1.39). Catalysed by 4-hydroxybenzoate polyprenyltransferase: J172_00503.
(3) 4-Hydroxy-3-polyprenylbenzoate <=> 2-Polyprenylphenol. Reaction R04985. No gene is listed for this step.
(4) 2-Polyprenylphenol <=> 2-Polyprenyl-6-hydroxyphenol. Reaction R08768. No gene is listed for this step.

This pathway is Biosynthesis of secondary metabolites - Xanthomonas citri pv. citri mf20.
KEGG pathway xcf01110
Class: Pathway map
